Model Exported from COBRA Toolbox (emilpaulitz/PCM): MetaCyc:vitamin E biosynthesis (tocotrienols)
Organism: an organism or community that the file does not name
6 reactions and 4 genes.

1. geranylgeranyl-diphosphate:homogentisate geranylgeranyltransferase (R10708), EC 2.5.1.116
   Geranylgeranyl_diphosphate + Homogentisate → CO2, carbon dioxide + Diphosphate, Pyrophosphate + 6-Geranylgeranyl-2-methylbenzene-1,4-diol  (chloroplast)
   Genes: Os06g0646900
   Note: Imported from aragem model, gpr from Uniprot

2. S-adenosyl-L-methionine:6-geranylgeranyl-2-methylbenzene-1,4-diol C3-methyltransferase (R10710), EC 2.1.1.295
   S-Adenosylmethionine + 6-Geranylgeranyl-2-methylbenzene-1,4-diol ⇌ Adenosylhomocysteine + H+, proton + 6-Geranylgeranyl-2,3-dimethylbenzene-1,4-diol  (chloroplast)
   Genes: At3g63410

3. S-adenosyl-L-methionine:gamma-tocotrienol 5-O-methyltransferase (R10491), EC 2.1.1.95
   S-Adenosylmethionine + gamma-Tocotrienol ⇌ Adenosylhomocysteine + H+, proton + alpha-Tocotrienol  (chloroplast)
   Genes: At1g64970

4. S-adenosyl-L-methionine:delta-tocotrienol 5-O-methyltransferase (R10492), EC 2.1.1.95
   S-Adenosylmethionine + delta-Tocotrienol ⇌ Adenosylhomocysteine + H+, proton + beta-Tocotrienol  (chloroplast)
   Genes: At1g64970

5. gamma-tocotrienol lyase (decyclizing) (R10624), EC 5.5.1.24
   gamma-Tocotrienol ⇌ 6-Geranylgeranyl-2,3-dimethylbenzene-1,4-diol  (chloroplast)
   Genes: At4g32770

6. delta-tocotrienol lyase (decyclizing) (R10623), EC 5.5.1.24
   delta-Tocotrienol ⇌ 6-Geranylgeranyl-2-methylbenzene-1,4-diol  (chloroplast)
   Genes: At4g32770

Genes: Os06g0646900, At3g63410, At4g32770, At1g64970